W289_S348.asm1 (Gibbons-Lab/2023_cdiff_venturelli): Cofactor and Prosthetic Group Biosynthesis
Organism: an organism or community that the file does not name
91 reactions and 76 genes.
The model file names no subsystems; reactions are grouped by the subsystem or pathway that their identifiers have in BiGG, VMH, KEGG or MetaCyc, so a group may be only a fragment of its pathway.

1. 4-amino-4-deoxychorismate synthase (ADCS), EC 2.6.1.85
   Chorismate + L-Glutamine => 4-amino-4-deoxychorismate + L-Glutamate  (cytosol)
   Genes: W289_S348_k141_6_398 and W289_S348_k141_6_399
   Rhea 11672, 11673; KEGG R01716; MetaNetX MNXR95440

2. 4-aminobenzoate synthase (ADCL), EC 4.1.3.38
   4-amino-4-deoxychorismate => 4-Aminobenzoate + H+ + Pyruvate  (cytosol)
   Genes: W289_S348_k141_6_169 or W289_S348_k141_6_400
   Rhea 16201, 16202; KEGG R05553; MetaNetX MNXR95436

3. Dihydropteroate synthase (DHPS2), EC 2.5.1.15
   4-Aminobenzoate + 6-hydroxymethyl-dihydropterin pyrophosphate => Dihydropteroate + Diphosphate  (cytosol)
   Genes: W289_S348_k141_6_403
   Rhea 19949, 19950; KEGG R03067; MetaNetX MNXR140085

4. Dihydrofolate synthase (DHFS), EC 6.3.2.12, 6.3.2.17
   ATP + Dihydropteroate + L-Glutamate => ADP + 7,8-Dihydrofolate + H+ + Phosphate  (cytosol)
   Genes: W289_S348_k141_18_79
   Rhea 23584, 23585; KEGG R02237; MetaNetX MNXR140043

5. Dihydrofolate reductase (DHFR), EC 1.5.1.3
   7,8-Dihydrofolate + H+ + NADPH <=> NADP+ + 5,6,7,8-Tetrahydrofolate  (cytosol)
   Genes: W289_S348_k141_34_146
   Rhea 15009, 15010; KEGG R00939; MetaNetX MNXR97401

6. 1-deoxy-D-xylulose 5-phosphate synthase (DXPS), EC 2.2.1.7
   Glyceraldehyde 3-phosphate + H+ + Pyruvate => CO2 + 1-deoxy-D-xylulose 5-phosphate  (cytosol)
   Genes: W289_S348_k141_6_150
   Rhea 12605, 12606; KEGG R05636; MetaNetX MNXR97831

7. 1-deoxy-D-xylulose reductoisomerase (DXPRIi), EC 1.1.1.267
   1-deoxy-D-xylulose 5-phosphate + H+ + NADPH => 2-C-methyl-D-erythritol 4-phosphate + NADP+  (cytosol)
   Genes: W289_S348_k141_42_53
   Rhea 13717, 13718; KEGG R05688; MetaNetX MNXR97830

8. 2-C-methyl-D-erythritol 4-phosphate cytidylyltransferase (MEPCT), EC 2.7.7.60
   2-C-methyl-D-erythritol 4-phosphate + CTP + H+ => 4-(cytidine 5'-diphospho)-2-C-methyl-D-erythritol + Diphosphate  (cytosol)
   Genes: W289_S348_k141_0_13
   Rhea 13429, 13430; KEGG R05633; MetaNetX MNXR96807

9. 4-(cytidine 5'-diphospho)-2-C-methyl-D-erythritol kinase (CDPMEK), EC 2.7.1.148
   4-(cytidine 5'-diphospho)-2-C-methyl-D-erythritol + ATP => 2-phospho-4-(cytidine 5'-diphospho)-2-C-methyl-D-erythritol + ADP + H+  (cytosol)
   Genes: W289_S348_k141_51_25
   Rhea 18437, 18438; KEGG R05634; MetaNetX MNXR96558

10. 2-C-methyl-D-erythritol 2,4-cyclodiphosphate synthase (MECDPS), EC 4.6.1.12
   2-phospho-4-(cytidine 5'-diphospho)-2-C-methyl-D-erythritol => 2-C-methyl-D-erythritol 2,4-cyclodiphosphate + CMP  (cytosol)
   Genes: W289_S348_k141_0_12
   Rhea 23864, 23865; KEGG R05637; MetaNetX MNXR101424

11. Pyridoxal 5-phosphate synthase (PYDXS), EC 4.3.3.6
   Glyceraldehyde 3-phosphate + L-Glutamine + D-Ribulose 5-phosphate <=> L-Glutamate + 3 H2O + H+ + Phosphate + Pyridoxal 5'-phosphate  (cytosol)
   KEGG R07456; MetaNetX MNXR103369

12. Pyridoxal 5-phosphate phosphatase (PYDXPP), EC 3.1.3.74
   H2O + Pyridoxal 5'-phosphate => Phosphate + Pyridoxal  (cytosol)
   Genes: W289_S348_k141_34_223
   Rhea 20533, 20534; KEGG R00173; MetaNetX MNXR103368

13. Adenosyl cobinamide kinase (ADOCBIK), EC 2.7.1.156
   Adenosyl cobinamide + ATP => Adenosyl cobinamide phosphate + ADP + H+  (cytosol)
   Genes: W289_S348_k141_33_21
   KEGG R05221; MetaNetX MNXR95465

14. L-aspartate oxidase (ASPO5), EC 1.5.99
   L-Aspartate + Fumarate => H+ + Iminoaspartate + Succinate  (cytosol)
   Genes: W289_S348_k141_34_357
   Rhea 30043, 30044; MetaNetX MNXR96093

15. Quinolinate synthase (QULNS), EC 2.5.1.72
   Dihydroxyacetone phosphate + Iminoaspartate => 2 H2O + Phosphate + Quinolinate  (cytosol)
   Genes: W289_S348_k141_34_356
   Rhea 25888, 25889; KEGG R04292; MetaNetX MNXR103400

16. Nicotinate-nucleotide diphosphorylase (carboxylating) (NNDPR), EC 2.4.2.19
   2 H+ + 5-Phospho-alpha-D-ribose 1-diphosphate + Quinolinate => CO2 + Nicotinate D-ribonucleotide + Diphosphate  (cytosol)
   Genes: W289_S348_k141_34_358
   Rhea 12733, 12734; KEGG R03348; MetaNetX MNXR101980

17. 3,4-Dihydroxy-2-butanone-4-phosphate synthase (DB4PS), EC 4.1.99.12
   D-Ribulose 5-phosphate => 3,4-dihydroxy-2-butanone 4-phosphate + Formate  (cytosol)
   Genes: W289_S348_k141_11_67
   KEGG R07281; MetaNetX MNXR97178

18. Riboflavin synthase (RBFSa), EC 2.5.1.78, 2.5.1.9
   4-(1-D-Ribitylamino)-5-aminouracil + 3,4-dihydroxy-2-butanone 4-phosphate => 6,7-Dimethyl-8-(1-D-ribityl)lumazine + 2 H2O + Phosphate  (cytosol)
   Genes: W289_S348_k141_11_66
   KEGG R04457; MetaNetX MNXR97501

19. Riboflavin synthase (RBFSb), EC 2.5.1.9
   2 6,7-Dimethyl-8-(1-D-ribityl)lumazine => 4-(1-D-Ribitylamino)-5-aminouracil + Riboflavin C17H20N4O6  (cytosol)
   Genes: W289_S348_k141_11_66 and W289_S348_k141_11_68
   Rhea 20772, 20773; KEGG R00066; MetaNetX MNXR103430

20. Riboflavin kinase (RBFK), EC 2.7.1.26
   ATP + Riboflavin C17H20N4O6 => ADP + FMN C17H19N4O9P + H+  (cytosol)
   Genes: W289_S348_k141_6_264
   Rhea 14357, 14358; KEGG R00549; MetaNetX MNXR103429

21. FMN adenylyltransferase (FMNAT), EC 2.7.7.2
   ATP + FMN C17H19N4O9P + H+ => FAD + Diphosphate  (cytosol)
   Rhea 17237, 17238; KEGG R00161; MetaNetX MNXR95501

22. FMN reductase (FMNRx), EC 1.5.1.-, 1.5.1.36, 1.5.1.39, 1.5.1.41, 1.5.1.42
   FMN C17H19N4O9P + H+ + NADH => Reduced FMN + NAD+  (cytosol)
   Genes: W289_S348_k141_42_3
   Rhea 21620, 21621; KEGG R05705; MetaNetX MNXR99607

23. MNXR18583 (DMBI)
   Reduced FMN + NADH + O2 <=> H+ + Barbiturate + 5,6-Dimethylbenzimidazole + D-Erythrose 4-phosphate + H2O + NAD+  (cytosol)

24. FMN reductase (FMNRx2), EC 1.5.1.-, 1.5.1.38, 1.5.1.39
   FMN C17H19N4O9P + H+ + NADPH => Reduced FMN + NADP+  (cytosol)
   Genes: W289_S348_k141_11_181 or W289_S348_k141_11_43 or W289_S348_k141_18_7 or W289_S348_k141_42_3
   Rhea 21624, 21625; KEGG R05706; MetaNetX MNXR99597

25. 1-hydroxy-2-methyl-2-(E)-butenyl 4-diphosphate reductase (dmpp) (DMPPS), EC 1.17.1.2
   1-hydroxy-2-methyl-2-(E)-butenyl 4-diphosphate + H+ + NADH => Dimethylallyl diphosphate + H2O + NAD+  (cytosol)
   Genes: W289_S348_k141_11_193 or W289_S348_k141_69_49
   MetaNetX MNXR97524

26. Dimethylallyltranstransferase (DMATT), EC 2.5.1.1
   Dimethylallyl diphosphate + Isopentenyl diphosphate => Geranyl diphosphate + Diphosphate  (cytosol)
   Genes: W289_S348_k141_6_148
   Rhea 22408, 22409; KEGG R01658; MetaNetX MNXR97512

27. Geranyltranstransferase (GRTT), EC 2.5.1.10
   Geranyl diphosphate + Isopentenyl diphosphate => Farnesyl diphosphate + Diphosphate  (cytosol)
   Genes: W289_S348_k141_6_148
   Rhea 19361, 19362; KEGG R02003; MetaNetX MNXR99634

28. Octaprenyl pyrophosphate synthase (OCTDPS), EC 2.5.1.90
   Farnesyl diphosphate + 5 Isopentenyl diphosphate => All-trans-Octaprenyl diphosphate + 5 Diphosphate  (cytosol)
   Rhea 27798, 27799; KEGG R09248; MetaNetX MNXR102153

29. 1,4-dihydroxy-2-naphthoate octaprenyltransferase (DHNAOT)
   1,4-Dihydroxy-2-naphthoate + All-trans-Octaprenyl diphosphate => 2-Demethylmenaquinone 8 + CO2 + H+ + Diphosphate  (cytosol)
   MetaNetX MNXR97406

30. S-adenosylmethione:2-demethylmenaquinone methyltransferase (AMMQT8_2)
   2-Demethylmenaquinone 8 + S-Adenosyl-L-methionine => S-Adenosyl-L-homocysteine + H+ + Menaquinone 8  (cytosol)
   MetaNetX MNXR95823

31. Hydroxybenzoate octaprenyltransferase (HBZOPT), EC 2.5.1.39
   4-Hydroxybenzoate + All-trans-Octaprenyl diphosphate => 3-Octaprenyl-4-hydroxybenzoate + Diphosphate  (cytosol)
   Rhea 27782, 27783; KEGG R05615; MetaNetX MNXR100566

32. Octaprenyl-hydroxybenzoate decarboxylase (OPHBDC), EC 4.1.1.98
   3-Octaprenyl-4-hydroxybenzoate + H+ => 2-Octaprenylphenol + CO2  (cytosol)
   Rhea 27778, 27779; KEGG R04986; MetaNetX MNXR102201

33. 2-Octaprenylphenol hydroxylase (OPHHX)
   2-Octaprenylphenol + 0.5 O2 => 2-Octaprenyl-6-hydroxyphenol  (cytosol)
   Genes: W289_S348_k141_60_100
   MetaNetX MNXR102203

34. Isopentenyl-diphosphate D-isomerase (IPDDI), EC 5.3.3.2
   Isopentenyl diphosphate <=> Dimethylallyl diphosphate  (cytosol)
   Genes: W289_S348_k141_34_351
   Rhea 23284, 23285; KEGG R01123; MetaNetX MNXR100796

35. GDP diphosphokinase (GDPDPK), EC 2.7.6.5
   ATP + GDP => AMP + H+ + Guanosine 3',5'-bis(diphosphate)  (cytosol)
   Genes: W289_S348_k141_60_103 or W289_S348_k141_66_31
   Rhea 28098, 28099; MetaNetX MNXR100088

36. Guanosine-3',5'-bis(diphosphate) 3'-diphosphatase (PPGPPDP), EC 3.1.7.2
   H2O + Guanosine 3',5'-bis(diphosphate) => GDP + Diphosphate  (cytosol)
   Genes: W289_S348_k141_60_103 or W289_S348_k141_66_31
   Rhea 14253, 14254; KEGG R00336; MetaNetX MNXR103109

37. Glutathione oxidoreductase (GTHOr), EC 1.8.1.7
   Oxidized glutathione + H+ + NADPH <=> 2 Reduced glutathione + NADP+  (cytosol)
   Rhea 11740, 11741; KEGG R00115; MetaNetX MNXR100098

38. Glutathione hydralase (periplasmic) (GTHRDHpp), EC 3.4.19.13
   Reduced glutathione + H2O => Cys Gly + L-Glutamate  (periplasm)
   Rhea 28807, 28808; KEGG R00494; MetaNetX MNXR100136

39. GTP cyclohydrolase I (GTPCI), EC 3.5.4.16
   GTP + H2O => 2-Amino-4-hydroxy-6-(erythro-1,2,3-trihydroxypropyl)dihydropteridine triphosphate + Formate + H+  (cytosol)
   Genes: W289_S348_k141_6_402
   Rhea 17473, 17474; KEGG R00424; MetaNetX MNXR100453

40. Dihydroneopterin triphosphate pyrophosphatase (DNTPPA), EC 3.6.1.67
   2-Amino-4-hydroxy-6-(erythro-1,2,3-trihydroxypropyl)dihydropteridine triphosphate + H2O => Dihydroneopterin monophosphate + H+ + Diphosphate  (cytosol)
   Genes: W289_S348_k141_11_70
   Rhea 25302, 25303; KEGG R04638; MetaNetX MNXR97680

41. Dihydroneopterin monophosphate dephosphorylase (DNMPPA), EC 3.6.1.-
   Dihydroneopterin monophosphate + H2O => Dihydroneopterin + Phosphate  (cytosol)
   Genes: W289_S348_k141_11_70
   Rhea 25306, 25307; KEGG R04621; MetaNetX MNXR126238

42. Dihydroneopterin aldolase reversible (DHNPA2r), EC 4.1.2.25
   Dihydroneopterin <=> 6-hydroxymethyl dihydropterin + Glycolaldehyde  (cytosol)
   Genes: W289_S348_k141_6_404
   Rhea 10540, 10541; KEGG R03504; MetaNetX MNXR125603

43. 6-hydroxymethyl-dihydropterin pyrophosphokinase (HPPK2), EC 2.7.6.3
   6-hydroxymethyl dihydropterin + ATP => 6-hydroxymethyl-dihydropterin pyrophosphate + AMP + H+  (cytosol)
   Genes: W289_S348_k141_6_405
   Rhea 11412, 11413; KEGG R03503; MetaNetX MNXR100694

44. GTP cyclohydrolase II (25drapp) (GTPCII2), EC 3.5.4.25
   GTP + 3 H2O => 2,5-Diamino-6-(ribosylamino)-4-(3H)-pyrimidinone 5'-phosphate + Formate + 2 H+ + Diphosphate  (cytosol)
   Genes: W289_S348_k141_11_67
   Rhea 23704, 23705; KEGG R00425; MetaNetX MNXR100455

45. Diaminohydroxyphosphoribosylaminopryrimidine deaminase (25drapp) (DHPPDA2), EC 3.5.4.26
   2,5-Diamino-6-(ribosylamino)-4-(3H)-pyrimidinone 5'-phosphate + H2O + H+ => 5-Amino-6-(5'-phosphoribosylamino)uracil + Ammonium  (cytosol)
   Genes: W289_S348_k141_11_69
   Rhea 21868, 21869; KEGG R03459; MetaNetX MNXR97435

46. 5-amino-6-(5-phosphoribosylamino)uracil reductase (APRAUR), EC 1.1.1.193
   5-Amino-6-(5'-phosphoribosylamino)uracil + H+ + NADPH => 5-Amino-6-(5'-phosphoribitylamino)uracil + NADP+  (cytosol)
   Genes: W289_S348_k141_11_69
   Rhea 17845, 17846; KEGG R03458; MetaNetX MNXR95898

47. Pyrimidine phosphatase (PMDPHT), EC 3.1.3.-, 3.1.3.104
   5-Amino-6-(5'-phosphoribitylamino)uracil + H2O => 4-(1-D-Ribitylamino)-5-aminouracil + Phosphate  (cytosol)
   Genes: W289_S348_k141_60_85
   Rhea 25197, 25198; KEGG R07280; MetaNetX MNXR96145

48. Hydroxyethylthiazole kinase (HETZK), EC 2.7.1.50
   4-Methyl-5-(2-hydroxyethyl)-thiazole + ATP => 4-Methyl-5-(2-phosphoethyl)-thiazole + ADP + H+  (cytosol)
   Genes: W289_S348_k141_42_88 or W289_S348_k141_44_37
   Rhea 24212, 24213; KEGG R04448; MetaNetX MNXR100611

49. Thiamine-phosphate diphosphorylase (TMPPP), EC 2.5.1.3
   2-Methyl-4-amino-5-hydroxymethylpyrimidine diphosphate + 4-Methyl-5-(2-phosphoethyl)-thiazole + H+ => Diphosphate + Thiamin monophosphate  (cytosol)
   Genes: W289_S348_k141_11_76 or W289_S348_k141_44_36
   Rhea 22328, 22329; KEGG R03223; MetaNetX MNXR104908

50. Thiamine-phosphate kinase (TMPK), EC 2.7.4.16
   ATP + Thiamin monophosphate => ADP + Thiamine diphosphate  (cytosol)
   Rhea 15913, 15914; KEGG R00617; MetaNetX MNXR104907

51. Isochorismate synthase (ICHORS), EC 5.4.4.2
   Chorismate <=> Isochorismate  (cytosol)
   Rhea 18985, 18986; KEGG R01717; MetaNetX MNXR100784

52. Isochorismatase (ICHORT), EC 3.3.2.1
   H2O + Isochorismate => 2,3-Dihydro-2,3-dihydroxybenzoate + Pyruvate  (cytosol)
   Genes: W289_S348_k141_14_43 or W289_S348_k141_6_352
   Rhea 11112, 11113; KEGG R03037; MetaNetX MNXR100785

53. 2,3-dihydro-2,3-dihydroxybenzoate dehydrogenase (DHBD), EC 1.3.1.28
   2,3-Dihydro-2,3-dihydroxybenzoate + NAD+ <=> 2,3-Dihydroxybenzoate + H+ + NADH  (cytosol)
   Genes: W289_S348_k141_6_125
   Rhea 23824, 23825; KEGG R01505; MetaNetX MNXR97368

54. 1-hydroxy-2-methyl-2-(E)-butenyl 4-diphosphate reductase (ipdp) (IPDPS), EC 1.17.1.2
   1-hydroxy-2-methyl-2-(E)-butenyl 4-diphosphate + H+ + NADH => H2O + Isopentenyl diphosphate + NAD+  (cytosol)
   Genes: W289_S348_k141_11_193 or W289_S348_k141_69_49
   MetaNetX MNXR100874

55. Lipoyl-adenylate protein ligase (LIPAMPL)
   Lipoyl-AMP => AMP + Lipoate (protein bound)  (cytosol)
   Genes: W289_S348_k141_11_22
   MetaNetX MNXR101080

56. L threonine kinase (LTHRK), EC 2.7.1.177
   ATP + L-Threonine => ADP + H+ + L-Threonine O-3-phosphate  (cytosol)
   Genes: W289_S348_k141_33_14 or W289_S348_k141_34_145
   Rhea 33707, 33708; KEGG R06531; MetaNetX MNXR101251

57. L threonine phosphate decarboxylase (THRPDC), EC 4.1.1.81
   H+ + L-Threonine O-3-phosphate => D-1-Aminopropan-2-ol O-phosphate + CO2  (cytosol)
   Genes: W289_S348_k141_33_15 or W289_S348_k141_34_28
   Rhea 11492, 11493; KEGG R06530; MetaNetX MNXR104843

58. 3-methyl-2-oxobutanoate hydroxymethyltransferase (MOHMT), EC 2.1.2.11
   3-Methyl-2-oxobutanoate + H2O + 5,10-Methylenetetrahydrofolate => 2-Dehydropantoate + 5,6,7,8-Tetrahydrofolate  (cytosol)
   Genes: W289_S348_k141_44_126
   Rhea 11824, 11825; KEGG R01226; MetaNetX MNXR101702

59. 2-dehydropantoate 2-reductase (DPR), EC 1.1.1.169
   2-Dehydropantoate + H+ + NADPH => NADP+ + (R)-Pantoate  (cytosol)
   Genes: W289_S348_k141_44_125 or W289_S348_k141_45_25
   Rhea 16233, 16234; KEGG R02472; MetaNetX MNXR97779

60. Pantothenate synthase (PANTS), EC 6.3.2.1
   Beta-Alanine + ATP + (R)-Pantoate => AMP + H+ + (R)-Pantothenate + Diphosphate  (cytosol)
   Genes: W289_S348_k141_44_127
   Rhea 10912, 10913; KEGG R02473; MetaNetX MNXR102345

61. Pantothenate kinase (PNTK), EC 2.7.1.33
   ATP + (R)-Pantothenate => D-4'-Phosphopantothenate + ADP + H+  (cytosol)
   Genes: W289_S348_k141_51_36
   Rhea 16373, 16374; KEGG R03018; MetaNetX MNXR103050

62. Phosphopantothenate-cysteine ligase (PPNCL2), EC 6.3.2.5
   D-4'-Phosphopantothenate + CTP + L-Cysteine => N-((R)-4-Phosphopantothenoyl)-L-cysteine + CMP + H+ + Diphosphate  (cytosol)
   Genes: W289_S348_k141_34_136
   Rhea 19397, 19398; KEGG R04231; MetaNetX MNXR103119

63. Phosphopantothenoylcysteine decarboxylase (PPCDC), EC 4.1.1.36
   N-((R)-4-Phosphopantothenoyl)-L-cysteine + H+ => CO2 + Pantetheine 4'-phosphate  (cytosol)
   Genes: W289_S348_k141_34_136
   Rhea 16793, 16794; KEGG R03269; MetaNetX MNXR103098

64. Pantetheine-phosphate adenylyltransferase (PTPATi), EC 2.7.7.3
   ATP + H+ + Pantetheine 4'-phosphate => Dephospho-CoA + Diphosphate  (cytosol)
   Genes: W289_S348_k141_34_167
   Rhea 19801, 19802; KEGG R03035; MetaNetX MNXR95892

65. Dephospho-CoA kinase (DPCOAK), EC 2.7.1.24
   ATP + Dephospho-CoA => ADP + CoA + H+  (cytosol)
   Genes: W289_S348_k141_6_71
   Rhea 18245, 18246; KEGG R00130; MetaNetX MNXR97762

66. NAD diphosphatase (NADDP), EC 3.6.1.22, 3.6.1.9
   H2O + NAD+ => AMP + 2 H+ + NMN  (cytosol)
   Genes: W289_S348_k141_18_204
   Rhea 11800, 11801; KEGG R00103; MetaNetX MNXR101861

67. Nicotinamide-nucleotide adenylyltransferase (NMNAT), EC 2.7.7.1, 2.7.7.18
   ATP + H+ + NMN => NAD+ + Diphosphate  (cytosol)
   Genes: W289_S348_k141_34_199
   Rhea 21360, 21361; KEGG R00137; MetaNetX MNXR95841

68. Nicotinamide-nucleotide amidase (NMNDA), EC 3.5.1.42
   H2O + NMN => Ammonium + Nicotinate D-ribonucleotide  (cytosol)
   Genes: W289_S348_k141_6_361
   Rhea 12400, 12401; KEGG R02322; MetaNetX MNXR101969

69. NAD kinase (NADK), EC 2.7.1.23
   ATP + NAD+ => ADP + H+ + NADP+  (cytosol)
   Genes: W289_S348_k141_6_14
   Rhea 18629, 18630; KEGG R00104; MetaNetX MNXR101882

70. NAD synthase (nh3) (NADS1), EC 6.3.1.5, 6.3.5.1
   ATP + Deamino-NAD+ + Ammonium => AMP + H+ + NAD+ + Diphosphate  (cytosol)
   Genes: W289_S348_k141_4_172
   Rhea 21188, 21189; KEGG R00189; MetaNetX MNXR101897

71. Nicotinamidase (NNAM), EC 3.5.1.19
   H2O + Nicotinamide => Nicotinate + Ammonium  (cytosol)
   Genes: W289_S348_k141_18_169
   Rhea 14545, 14546; KEGG R01268; MetaNetX MNXR101977

72. Nicotinic acid mononucleotide pyrophosphorylase (NAMNPP), EC 6.3.4.21
   ATP + H2O + Nicotinate + 5-Phospho-alpha-D-ribose 1-diphosphate => ADP + Nicotinate D-ribonucleotide + Phosphate + Diphosphate  (cytosol)
   Genes: W289_S348_k141_33_130
   Rhea 36163, 36164; KEGG R01724; MetaNetX MNXR101909

73. Phosphomethylpyrimidine kinase (PMPK), EC 2.7.4.7
   4-Amino-2-methyl-5-phosphomethylpyrimidine + ATP => 2-Methyl-4-amino-5-hydroxymethylpyrimidine diphosphate + ADP  (cytosol)
   Genes: W289_S348_k141_44_38 or W289_S348_k141_44_78 or W289_S348_k141_6_300
   MetaNetX MNXR143305

74. Porphobilinogen synthase (PPBNGS), EC 4.2.1.24
   2 5-Amino-4-oxopentanoate => 2 H2O + H+ + Porphobilinogen  (cytosol)
   Rhea 24064, 24065; KEGG R00036; MetaNetX MNXR103095

75. Hydroxymethylbilane synthase (HMBS), EC 2.5.1.61, 4.3.1.8
   H2O + 4 Porphobilinogen => Hydroxymethylbilane + 4 Ammonium  (cytosol)
   Rhea 13185, 13186; KEGG R00084; MetaNetX MNXR100658

76. Uroporphyrinogen-III synthase (UPP3S), EC 4.2.1.75
   Hydroxymethylbilane => H2O + Uroporphyrinogen III  (cytosol)
   Genes: W289_S348_k141_33_3
   Rhea 18965, 18966; KEGG R03165; MetaNetX MNXR105139

77. Uroporphyrinogen methyltransferase (UPP3MT), EC 2.1.1.107
   2 S-Adenosyl-L-methionine + Uroporphyrinogen III => 2 S-Adenosyl-L-homocysteine + Dihydrosirohydrochlorin + H+  (cytosol)
   Genes: W289_S348_k141_33_3
   Rhea 32459, 32460; KEGG R03194; MetaNetX MNXR105137

78. Sirohydrochlorin dehydrogenase (NAD) (SHCHD2), EC 1.3.1.76
   Dihydrosirohydrochlorin + NAD+ => H+ + NADH + Sirohydrochlorin  (cytosol)
   Genes: W289_S348_k141_33_1
   Rhea 15613, 15614; KEGG R03947; MetaNetX MNXR104373

79. Sirohydrochlorin ferrochelatase (SHCHF), EC 4.99.1.4
   Fe2+ + Sirohydrochlorin => 3 H+ + Siroheme  (cytosol)
   Rhea 24360, 24361; KEGG R02864; MetaNetX MNXR104375

80. Uroporphyrinogen decarboxylase (uroporphyrinogen III) (UPPDC1), EC 4.1.1.37
   4 H+ + Uroporphyrinogen III => 4 CO2 + Coproporphyrinogen III  (cytosol)
   Genes: W289_S348_k141_11_103
   Rhea 19865, 19866; KEGG R03197; MetaNetX MNXR105140

81. Coproporphyrinogen oxidase (O2 required) (CPPPGO), EC 1.3.3.3
   Coproporphyrinogen III + 2 H+ + O2 => 2 CO2 + 2 H2O + Protoporphyrinogen IX  (cytosol)
   Rhea 18257, 18258; KEGG R03220; MetaNetX MNXR96880

82. Protoporphyrinogen oxidase (aerobic) (PPPGO), EC 1.3.3.4
   1.5 O2 + Protoporphyrinogen IX => 3 H2O + Protoporphyrin  (cytosol)
   Genes: W289_S348_k141_33_71
   MetaNetX MNXR103128

83. Oxygen Independent coproporphyrinogen-III oxidase (CPPPGO2), EC 1.3.98.3, 1.3.99.22
   2 S-Adenosyl-L-methionine + Coproporphyrinogen III => 2 CO2 + 2 5'-Deoxyadenosine + 2 L-Methionine + Protoporphyrinogen IX  (cytosol)
   Genes: W289_S348_k141_34_259 or W289_S348_k141_60_106
   Rhea 15425, 15426; KEGG R06895; MetaNetX MNXR96881

84. 5'-deoxyadenosine nuclosidase (5DOAN)
   5'-Deoxyadenosine + H2O => 5'-deoxyribose + Adenine  (cytosol)
   Rhea 29859, 29860; MetaNetX MNXR95069

85. Pyridoxamine kinase (PYDAMK), EC 2.7.1.35
   ATP + Pyridoxamine => ADP + H+ + Pyridoxamine 5'-phosphate  (cytosol)
   Genes: W289_S348_k141_6_300
   Rhea 25104, 25105; KEGG R02493; MetaNetX MNXR103357

86. Pyridoxamine 5'-phosphate oxidase (PYAM5PO), EC 1.4.3.5
   H2O + O2 + Pyridoxamine 5'-phosphate => Hydrogen peroxide + Ammonium + Pyridoxal 5'-phosphate  (cytosol)
   Rhea 15817, 15818; KEGG R00277; MetaNetX MNXR103355

87. O-succinylbenzoate-CoA synthase (SUCBZS), EC 4.2.1.113
   2-Succinyl-6-hydroxy-2,4-cyclohexadiene-1-carboxylate => H2O + O-Succinylbenzoate  (cytosol)
   Genes: W289_S348_k141_6_340
   Rhea 10196, 10197; KEGG R04031; MetaNetX MNXR108605

88. O-succinylbenzoate-CoA ligase (SUCBZL), EC 6.2.1.26
   ATP + CoA + O-Succinylbenzoate => AMP + Diphosphate + O-Succinylbenzoyl-CoA  (cytosol)
   Rhea 17009, 17010; KEGG R04030; MetaNetX MNXR104612

89. Naphthoate synthase (NPHS), EC 4.1.3.36
   O-Succinylbenzoyl-CoA => CoA + 1,4-Dihydroxy-2-naphthoate  (cytosol)
   Genes: W289_S348_k141_4_178
   Rhea 15525, 15526; KEGG R04150; MetaNetX MNXR102012

90. Pyridoxine 5-phosphate phosphatase (PDXPP), EC 3.1.3.74
   H2O + Pyridoxine 5'-phosphate => Phosphate + Pyridoxine  (cytosol)
   Genes: W289_S348_k141_34_223
   Rhea 25112, 25113; KEGG R01911; MetaNetX MNXR102440

91. Pyridoxine kinase (PYDXNK), EC 2.7.1.35
   ATP + Pyridoxine => ADP + H+ + Pyridoxine 5'-phosphate  (cytosol)
   Genes: W289_S348_k141_6_300
   Rhea 25108, 25109; KEGG R01909; MetaNetX MNXR103362